fatty acid salvage in an organism or community that the file does not name
Subsystem of sf301 (PaulineGHG/aucomana), a genome-scale metabolic model of an organism or community that the file does not name. It holds 4 reactions and 5 genes.

reaction | equation | compartment | EC | gene rule | PMID
RXN-13615: decanoyl-CoA dehydrogenase | decanoyl-CoA + an oxidized electron-transfer flavoprotein + H+ -> (2E)-dec-2-enoyl-CoA + a reduced electron-transfer flavoprotein | cytosol | - | SF0271 | -
RXN-13616: (S)-Hydroxydecanoyl-CoA hydro-lyase | (2E)-dec-2-enoyl-CoA + H2O -> (S)-3-hydroxydecanoyl-CoA | cytosol | - | (SF2419) or (SF3922) | -
RXN-12490: (S)-Hydroxydecanoyl-CoA:NAD+ oxidoreductase | (S)-3-hydroxydecanoyl-CoA + NAD+ -> 3-oxodecanoyl-CoA + NADH + H+ | cytosol | - | (SF2419) or (SF3922) | -
RXN-13617: Octanoyl-CoA:acetyl-CoA C-acyltransferase | 3-oxodecanoyl-CoA + coenzyme A -> octanoyl-CoA + acetyl-CoA | cytosol | - | (SF3921) or (SF2420) or (SF2419) or (SF3922) | -

Genes: SF2419, SF3922, SF0271, SF3921, SF2420